Methanobrevibacter smithii ATCC 35061 (vivarium-collective/Rebekahs_Rotation_Project), a genome-scale metabolic model of Methanobrevibacter smithii ATCC 35061: subsystems with one or two reactions

1. 4-oxalocrotonate tautomerase, EC 5.3.2.6
   2-Hydroxymuconate <=> 4-Oxalocrotonate  (cytoplasm)
   Genes: peg.685
Subsystem: Benzoate degradation

1. 2-Aminoadipate 6-semialdehyde, EC 1.2.1.31, 1.4.1.18
   L-allysine => Water + proton + 1-piperideine-6-carboxylate  (cytoplasm)
   Genes: none (spontaneous)
Subsystem: Tropane, piperidine and pyridine alkaloid biosynthesis

1. Alanyl Aminopeptidase (Cys-Gly), EC 3.4.11.1, 3.4.11.2, 3.4.11.23, 3.4.13.-, 3.4.13.18
   L-cysteinylglycine + Water => L-cysteine + Glycine  (cytoplasm)
   Genes: peg.1118 or peg.470
Subsystem: Glutathione metabolism

1. biotin-[acetyl-CoA-carboxylase] ligase, irreversible, EC 6.2.1.11, 6.3.4.9, 6.3.4.10, 6.3.4.11, 6.3.4.15
   Biotinyl-5-AMP + Diphosphate => ATP + Biotin + proton  (cytoplasm)
   Genes: peg.762
2. biotin-carboxyl-carrier-protein:carbon-dioxide ligase (ADP-forming), EC 6.3.4.14
   Holocarboxylase (biotin covalent bound to Lys residue of apoC) + ATP + Bicarbonate <=> ADP + Carboxybiotin-carboxyl-carrier protein + proton + hydrogenphosphate  (cytoplasm)
   Genes: peg.762
Subsystem: Biotin metabolism

1. carbamate hydro-lyase, EC 4.2.1.104
   Carbamate + 2 proton <=> carbon dioxide + Ammonium  (cytoplasm)
   Genes: none (spontaneous)
Subsystem: Nitrogen metabolism

1. Formate Dehydrogenase, EC 1.2.1.2
   Formate + Nicotinamide adenine dinucleotide => carbon dioxide + Nicotinamide adenine dinucleotide - reduced  (cytoplasm)
   Genes: peg.1386 or peg.298
2. L(+)-tartrate dehydratase, EC 4.2.1.32
   L-tartrate => Water + Oxaloacetate  (cytoplasm)
   Genes: peg.765 or peg.925 or peg.560 or peg.446
Subsystem: Glyoxylate and dicarboxylate metabolism

1. Glucose-1-Phosphate Thymidylyltransferase, EC 2.7.7.24
   dTTP + D-Glucose 1-phosphate + proton => dTDP-glucose(2-) + Diphosphate  (cytoplasm)
   Genes: peg.1304
2. DTDPglucose 4, 6-Dehydratase, EC 4.2.1.46
   dTDP-glucose(2-) => dTDP-4-dehydro-6-deoxy-alpha-D-glucose(2-) + Water  (cytoplasm)
   Genes: peg.1306
Subsystem: Nucleotide sugar metabolism

1. UTP-Glucose-1-Phosphate Uridylyltransferase, EC 2.7.7.9
   D-Glucose 1-phosphate + proton + UTP <=> Diphosphate + UDPglucose  (cytoplasm)
   Genes: peg.1594
2. UDPglucose 4-Epimerase, EC 5.1.3.2
   UDPglucose <=> UDP-D-galactose(2-)  (cytoplasm)
   Genes: peg.1691 or peg.330
Subsystem: Galactose metabolism

1. glutamyl-tRNA reductase, EC 1.2.1.70
   L-Glutamyl-tRNA(Glu) + proton + Nicotinamide adenine dinucleotide phosphate - reduced => L-Glutamate 1-semialdehyde + Nicotinamide adenine dinucleotide phosphate + tRNA (Glu)  (cytoplasm)
   Genes: peg.964
2. Glutamyl-tRNA synthetase, EC 6.1.1.17
   ATP + L-glutamate(1-) + tRNA (Glu) => AMP + L-Glutamyl-tRNA(Glu) + Diphosphate  (cytoplasm)
   Genes: peg.1445
Subsystem: tRNA Charging

1. GTP Cyclohydrolase I, EC 3.5.4.16
   GTP + Water => 7,8-dihydroneopterin 3-triphosphate(4-) + Formate + proton  (cytoplasm)
   Genes: peg.1030
Subsystem: Tetrahydrobiopterin metabolism

1. Carboxylic Acid Dissociation, EC 4.2.1.1
   carbon dioxide + Water <=> proton + Bicarbonate  (cytoplasm)
2. Inorganic Triphosphatase, EC 3.6.1.25
   Water + triphosphate(5-) => proton + hydrogenphosphate + Diphosphate  (cytoplasm)
Subsystem: Miscellaneous

1. mannose-1-phosphate guanylyltransferase, EC 2.7.7.13
   GTP + proton + D-Mannose 1-phosphate => GDP-alpha-D-mannose(2-) + Diphosphate  (cytoplasm)
   Genes: peg.652
2. Phosphomannomutase, EC 5.4.2.8
   D-Mannose 1-phosphate <=> D-Mannose 6-phosphate  (cytoplasm)
   Genes: peg.653 or peg.645
Subsystem: Fructose and mannose metabolism

1. Myo-inositol-1-phosphate isomerase, EC 5.5.1.4
   1D-myo-inositol 1-phosphate(2-) <=> D-Glucose 6-phosphate  (cytoplasm)
   Genes: peg.936
Subsystem: Inositol phosphate metabolism

1. acetoacetyl-CoA reductase reversible
   Acetoacetyl-CoA + proton + Nicotinamide adenine dinucleotide phosphate - reduced => (S)-3-hydroxybutanoyl-CoA(4-) + Nicotinamide adenine dinucleotide phosphate  (cytoplasm)
   Genes: peg.962
Subsystem: Butanoate metabolism

1. Inorganic Diphosphatase, EC 3.6.1.1
   Water + Diphosphate => proton + 2 hydrogenphosphate  (cytoplasm)
   Genes: peg.202
Subsystem: Oxidative phosphorylation

1. dTDP-4-dehydrorhamnose reductase, reversible, EC 1.1.1.133
   dTDP-4-dehydro-6-deoxy-L-mannose(2-) + proton + Nicotinamide adenine dinucleotide phosphate - reduced <=> dTDP-L-rhamnose + Nicotinamide adenine dinucleotide phosphate  (cytoplasm)
   Genes: peg.1301
Subsystem: Lipopolysaccharide biosynthesis

1. hydrogen peroxide reductase (thioredoxin), EC 1.11.1.7
   Hydrogen peroxide + Reduced thioredoxin => 2 Water + Oxidized thioredoxin  (cytoplasm)
   Genes: peg.835
Subsystem: ROS detoxification

1. Thioredoxin reductase (EC 1.8.1.9)
   proton + Nicotinamide adenine dinucleotide phosphate - reduced + Oxidized thioredoxin <=> Nicotinamide adenine dinucleotide phosphate + Reduced thioredoxin  (cytoplasm)
   Genes: peg.342
Subsystem: Sulfur metabolism

1. UDPglucoseNAD+ oxidoreductase, EC 1.1.1.22
   Water + 2 Nicotinamide adenine dinucleotide + UDPglucose <=> 3 proton + 2 Nicotinamide adenine dinucleotide - reduced + UDP-D-glucuronate  (cytoplasm)
   Genes: (peg.1602 and peg.1603) or peg.1300
Subsystem: Pentose and glucuronate interconversions